uh1_transposed_filled_constrained (YahyaFarooqi/AntiGEM): Arginine and proline metabolism
Organism: Bacillus subtilis subsp. subtilis str. 168
11 reactions and 16 genes.
The model file names no subsystems; reactions are grouped by the subsystem or pathway that their identifiers have in BiGG, VMH, KEGG or MetaCyc, so a group may be only a fragment of its pathway.

1. Acetylglutamate kinase, EC 2.7.2.8
   N-Acetyl-L-glutamate + ATP -> N-Acetyl-L-glutamyl 5-phosphate + ADP  (cytosol)
   Genes: argB [BSU11210]

2. N-acetyl-g-glutamyl-phosphate reductase, EC 1.2.1.38
   N-Acetyl-L-glutamate 5-semialdehyde + NADP+ + Phosphate <-> N-Acetyl-L-glutamyl 5-phosphate + H+ + NADPH  (cytosol)
   Genes: argC [BSU11190]

3. Acetylornithine transaminase, EC 2.6.1.11
   N2-Acetyl-L-ornithine + 2-Oxoglutarate <-> N-Acetyl-L-glutamate 5-semialdehyde + L-Glutamate  (cytosol)
   Genes: argD [BSU11220]

4. Glutamate 5-kinase, EC 2.7.2.11
   ATP + L-Glutamate -> ADP + L-Glutamate 5-phosphate  (cytosol)
   Genes: proB [BSU13120] or proJ [BSU18470]

5. Glutamate-5-semialdehyde dehydrogenase, EC 1.2.1.41
   L-Glutamate 5-phosphate + H+ + NADPH -> L-Glutamate 5-semialdehyde + NADP+ + Phosphate  (cytosol)
   Genes: proA [BSU13130]

6. L-glutamate 5-semialdehyde dehydratase (spontaneous)
   L-Glutamate 5-semialdehyde <-> 1-Pyrroline-5-carboxylate + H2O + H+  (cytosol)

7. Pyrroline-5-carboxylate reductase, EC 1.5.1.2
   1-Pyrroline-5-carboxylate + 2 H+ + NADPH -> NADP+ + L-Proline  (cytosol)
   Genes: proCC [BSU12910] or proH [BSU18480] or proI [BSU23800]

8. Proline oxidase  L proline  NAD, EC 1.5.1.2, 1.5.99.8
   NAD+ + L-Proline -> 1-Pyrroline-5-carboxylate + 2 H+ + NADH  (cytosol)
   Genes: putB [BSU03200]

9. Argininosuccinate synthase, EC 6.3.4.5
   L-Aspartate + ATP + L-Citrulline <-> AMP + N(omega)-(L-Arginino)succinate + H+ + Diphosphate  (cytosol)
   Genes: argG [BSU29450]

10. Argininosuccinate lyase, EC 4.3.2.1
   N(omega)-(L-Arginino)succinate <-> L-Arginine + Fumarate  (cytosol)
   Genes: argH [BSU29440]

11. Carbamoyl-phosphate synthase (glutamine-hydrolysing), EC 6.3.5.5
   2 ATP + L-Glutamine + H2O + Bicarbonate -> 2 ADP + Carbamoyl phosphate + L-Glutamate + 2 H+ + Phosphate  (cytosol)
   Genes: (carA [BSU11230] and carB [BSU11240]) or (pyrAA [BSU15510] and pyrAB [BSU15520])

Genes: argB, argD, argH, argG, argC, carA, carB, pyrAA, pyrAB, proA, proB, proJ, putB, proCC, proH, proI